iECABU_c1320 (pascalaldo/bigg_models_data), a genome-scale metabolic model of an organism or community that the file does not name: subsystems with one or two reactions
The model file names no subsystems; reactions are grouped by the subsystem or pathway that their identifiers have in BiGG, VMH, KEGG or MetaCyc, so a group may be only a fragment of its pathway.

- trans-Aconitate ⇌ cis-Aconitate in the cytosol. aconitate isomerase (spontaneous) (EC 5.3.3.7), spontaneous (no gene).
- trans-Aconitate + S-Adenosyl-L-methionine → E-3-carboxy-2-pentenedioate 6-methyl ester + S-Adenosyl-L-homocysteine in the cytosol. Trans-aconitate methyltransferase (EC 2.1.1.144), encoded by ECABU_c17460.
Subsystem: Alternate Carbon

- ATP + H2O → ADP + H+ + Phosphate in the cytosol. ATP maintenance requirement (EC 3.6.1.15, 3.6.1.3, 3.6.1.5), no gene assigned.
- ATP + H2O → ADP + H+ + Phosphate in the cytosol. nucleoside-triphosphatase (ATP) (EC 3.6.1.15, 3.6.1.3, 3.6.1.5), encoded by ECABU_c47190.
Subsystem: Biomass and maintenance functions

- Betaine aldehyde + H2O + NAD+ → Glycine betaine + 2 H+ + NADH in the cytosol. betaine-aldehyde dehydrogenase (EC 1.2.1.8), encoded by ECABU_c04080.
Subsystem: Glycine, serine and threonine metabolism

- Betaine aldehyde + H2O + NADP+ → Glycine betaine + 2 H+ + NADPH in the cytosol. betaine-aldehyde dehydrogenase (EC 1.2.1.8), encoded by ECABU_c04080.
Subsystem: Alternate Carbon and Nitrogen source, Amines and Polyamines Metabolism

- 2 Hydrogen peroxide → 2 H2O + O2 in the cytosol. catalase (EC 1.11.1.21, 1.11.1.6), encoded by ECABU_c19880 or ECABU_c44540. Closed in the default model.
- 2 H+ + 2 Superoxide anion → Hydrogen peroxide + O2 in the cytosol. superoxide dismutase (EC 1.15.1.1), encoded by ECABU_c44140 or ECABU_c19090. Closed in the default model.
Subsystem: ROS Detoxification

- Choline + NAD+ → Betaine aldehyde + H+ + NADH in the cytosol. choline dehydrogenase (EC 1.1.1, 1.1.1.1), encoded by ECABU_c04070.
Subsystem: Other Amino Acid Metabolism

- Hydrogen cyanide + Thiosulfate → H+ + Sulfite + Thiocyanate in the cytosol. Cyanide sulfurtransferase (EC 2.8.1.1), encoded by ECABU_c38450.
Subsystem: Sulfite metabolism

- 2 flavodoxin semi oxidized + NADPH → 2 Flavodoxin reduced + H+ + NADP+ in the cytosol. flavodoxin reductase (NADPH), encoded by (ECABU_c07380 and ECABU_c44300) or (ECABU_c31760 and ECABU_c44300).
Subsystem: Iron uptake and metabolism

- 2 Reduced glutathione + Hydrogen peroxide → Oxidized glutathione + 2 H2O in the cytosol. glutathione peridoxase (EC 1.11.1.9), encoded by ECABU_c19650.
Subsystem: Glutathione metabolism

- CO2 + H2O ⇌ H+ + Bicarbonate in the cytosol. HCO3 equilibration reaction (EC 4.2.1.1), encoded by ECABU_c01390.
Subsystem: Butanoate metabolism

- chorismate → Isochorismate in the cytosol. Isochorismate Synthase, encoded by ECABU_c06430.
Subsystem: Ubiquinone and other terpenoid-quinone biosynthesis

- ATP + Diphosphate ⇌ ADP + Inorganic triphosphate in the cytosol. polyphosphate kinase, encoded by ECABU_c28010.
- ATP + Phosphate ⇌ ADP + Diphosphate in the cytosol. polyphosphate kinase, encoded by ECABU_c28010.
Subsystem: Respiration

- ATP + H2O + Selenide → AMP + Phosphate + Selenophosphate in the cytosol. Selenophosphate synthase (EC 2.7.9.3), encoded by ECABU_c20230.
Subsystem: Selenoamino acid metabolism

- 5 H+ + 3 NADPH + Sulfite → 3 H2O + Hydrogen sulfide + 3 NADP+ in the cytosol. sulfite reductase (NADPH2), encoded by ECABU_c30300 and ECABU_c30310.
Subsystem: Sulfur metabolism

- Hydrogen peroxide + Reduced thioredoxin → 2 H2O + Oxidized thioredoxin in the cytosol. hydrogen peroxide reductase (thioredoxin) (EC 1.11.1.15, 1.11.1.16), encoded by (ECABU_c27920 and ECABU_c42610) or (ECABU_c27920 and ECABU_c28840) or ECABU_c19650.
Subsystem: Cofactor and Prosthetic Group Metabolism

- L-Allo-threonine → Acetaldehyde + Glycine in the cytosol. L-allo-Threonine Aldolase, encoded by ECABU_c28520 or ECABU_c09110.
- L-Threonine → Acetaldehyde + Glycine in the cytosol. Threonine aldolase, encoded by ECABU_c28520 or ECABU_c09110.
Subsystem: Glycine, serine, alanine, and threonine metabolism

- 2 H2O + O2 + Urate → Allantoin + CO2 + Hydrogen peroxide in the cytosol. uricase (EC 1.7.3.3), no gene assigned.
Subsystem: Nucleotides and nucleic acids

- 2 H+ + alpha-D-Ribose 5-phosphate + Uracil → H2O + Pseudouridine 5-phosphate in the cytosol. Pseudouridylate synthase, encoded by ECABU_c28960.
Subsystem: Translation

- Hexadecenoyl-CoA (n-C16:1CoA) → trans-Hexadec-2-enoyl-CoA in the cytosol. hexadecenoyl coa cis trans isomerization, encoded by ECABU_c43480.
Subsystem: Fatty acid oxidation

- 5-amino-1-(5-phospho-D-ribosyl)imidazole-4-carboxylate + L-Aspartate + ATP ⇌ (S)-2-[5-Amino-1-(5-phospho-D-ribosyl)imidazole-4-carboxamido]succinate + ADP + H+ + Phosphate in the cytosol. phosphoribosylaminoimidazolesuccinocarboxamide synthase, encoded by ECABU_c27880.
Subsystem: Purine synthesis

- 2-Oxoglutarate + L-Tryptophan ⇌ L-Glutamate + Indolepyruvate in the cytosol. tryptophan transaminase (EC 2.6.1.27), encoded by ECABU_c45850.
Subsystem: Tryptophan metabolism

- H+ [extracellular space] + myo-Inositol [extracellular space] ⇌ H+ [cytosol] + myo-Inositol [cytosol]. inositol transport in via proton symport, no gene assigned.
Subsystem: Transport, extracellular

- CoA + 3-Oxoadipyl-CoA → Acetyl-CoA + Succinyl-CoA in the cytosol. 3-oxoadipyl-CoA thiolase (EC 2.3.1.16, 2.3.1.174), encoded by ECABU_c31430.
Subsystem: Benzoate degradation

- Isochorismate → Pyruvate + salicylate in the cytosol. salicylate synthase (EC 4.2.99.21), encoded by ECABU_c22360.
Subsystem: siderophore biosynthesis

- Iron [extracellular space] ⇌ Iron [periplasm]. iron transporter, encoded by ECABU_c22390 or ECABU_c22380.
- Iron [periplasm] ⇌ Iron [cytosol]. iron transporter, encoded by ECABU_c22390 or ECABU_c22380.
Subsystem: iron metabolism

- Penicillin G [extracellular space] ⇌ Penicillin G [periplasm]. Penicillin transport via outer membrane porin, encoded by ECABU_c03420 or ECABU_c09680 or ECABU_c16320 or ECABU_c25510.
- 6 Aminopenicillanic acid [extracellular space] ⇌ 6 Aminopenicillanic acid [periplasm]. 6 aminopenicillanic acid transport via outer membrane porin, encoded by ECABU_c03420 or ECABU_c09680 or ECABU_c16320 or ECABU_c25510.
Subsystem: penicillin breakdown

- Phenylacetic acid [extracellular space] ⇌ Phenylacetic acid [periplasm]. Phenylacetic acid transport via outer membrane porin, encoded by ECABU_c03420 or ECABU_c09680 or ECABU_c16320 or ECABU_c25510.
Subsystem: Aromatic Acid Breakdown

- H2O + UTP → H+ + Phosphate + UDP in the cytosol. nucleoside-triphosphatase (UTP) (EC 3.1.3.2, 3.6.1.15, 3.6.1.39), encoded by ntpd2.
Subsystem: Pyrimidine metabolism

- NADP+ + D-Sorbitol 6-phosphate → H+ + NADPH + Sorbose 1-phosphate in the cytosol. L-sorbosone dehydrogenase, encoded by ECABU_c45380.
Subsystem: Fructose and mannose metabolism

- ATP + Nicotinate D-ribonucleoside → ADP + H+ + Nicotinate D-ribonucleotide in the cytosol. Nicotinate D-ribonucleotide synthase (ATP) (EC 2.7.1.173), encoded by ECABU_c44500 or ECABU_c44520 or ECABU_c44490.
- H2O + NMN → Phosphate + N-Ribosylnicotinamide in the cytosol. Nicotinamide ribonucleotide phosphohydrolase (EC 3.1.3.-, 3.1.3.5), encoded by ECABU_c44500 or ECABU_c44520 or ECABU_c44490.
Subsystem: NAD Metabolism

- 2-Octaprenyl-6-methoxy-1,4-benzoquinone + S-Adenosyl-L-methionine → 2-Octaprenyl-3-methyl-6-methoxy-1,4-benzoquinone + S-Adenosyl-L-homocysteine + H+ in the cytosol. URFGTT (EC 2.1.1.163, 2.1.1.201), encoded by ECABU_c43370.
Subsystem: Ubiquinone Biosynthesis

- Arabino-3-hexulose-6-P → D-Fructose 6-phosphate in the cytosol. Arabino-3-hexulose-6-P Isomerase, encoded by ECABU_c43160.
Subsystem: Carbohydrate Metabolism

- Dihydrolipoamide + NAD+ → H+ + Lipoamide + NADH in the cytosol. Pyruvate dehydrogenase (dihydrolipoamide dehydrogenase) reversible (EC 1.8.1, 1.8.1.4), encoded by ECABU_c45880.
Subsystem: TCA cycle